Hyaluronan Metabolism in Mus musculus
Subsystem of all_models_refined (auz107/DS_Lab), a genome-scale metabolic model of Mus musculus. It holds 5 reactions and 6 genes.

1. Beta-glucuronidase, lysosomal (GLCAASE8ly)
   H2O + Hyaluronan → D-Glucuronate + Hyaluronan degradation product 1  (lysosome)
   Genes: Gusb

2. Beta-N-acetylhexosaminidase, lysosomal (NACHEX27ly)
   H2O + Hyaluronan degradation product 1 → N-Acetyl-D-glucosamine + Hyaluronan biosynthesis, precursor 1  (lysosome)
   Genes: (Hexa and Hexb) or (Hexa) or (Hexb)

3. Beta-glucuronidase, lysosomal (GLCAASE9ly)
   2 H2O + Hyaluronan biosynthesis, precursor 1 → N-Acetyl-D-glucosamine + D-Glucuronate  (lysosome)
   Genes: Gusb

4. Hyaluronan synthase (HAS1)
   UDP-N-acetyl-D-glucosamine [cytosol] + UDP-D-glucuronate [cytosol] → 2 H+ [cytosol] + 2 UDP C9H11N2O12P2 [cytosol] + Hyaluronan biosynthesis, precursor 1 [extracellular space]
   Genes: (Has3) or (Has1) or (Has3) or (Has2)

5. Hyaluronan synthase (HAS2)
   UDP-N-acetyl-D-glucosamine [cytosol] + UDP-D-glucuronate [cytosol] + Hyaluronan biosynthesis, precursor 1 [extracellular space] → 2 H+ [cytosol] + 2 UDP C9H11N2O12P2 [cytosol] + Hyaluronan [extracellular space]
   Genes: (Has3) or (Has1) or (Has3) or (Has2)

Genes: Gusb, Has3, Has1, Has2, Hexa, Hexb